Drug metabolism in Homo sapiens (part 2 of 4)
Subsystem of blankName (saracardoso/Metabolic_Models), a genome-scale metabolic model of Homo sapiens. It holds 572 reactions and 55 genes.

146. 6CSMVitr
   6'-beta-carboxy-simvastatin-lactone form [cytosol] → 6'-beta-carboxy-simvastatin-lactone form [endoplasmic reticulum] Closed in the default model.

147. 6HMSMVitr
   6'-beta-hydroxy-methyl-simvastatin-lactone form [cytosol] → 6'-beta-hydroxy-methyl-simvastatin-lactone form [endoplasmic reticulum] Closed in the default model.

148. 6OHFVSitr
   6-hydroxy-fluvastatin [cytosol] → 6-hydroxy-fluvastatin [endoplasmic reticulum] Closed in the default model.

149. 6OHFVSGLUitr
   6-hydroxy-fluvastatin-glucuronide [cytosol] → 6-hydroxy-fluvastatin-glucuronide [endoplasmic reticulum] Closed in the default model.

150. AM1ACCSitr
   AM1Ac (cyclosporine) [cytosol] → AM1Ac (cyclosporine) [endoplasmic reticulum] Closed in the default model.

151. AM1CGLCitr
   AM1c-glucuronide (cyclosporine) [cytosol] → AM1c-glucuronide (cyclosporine) [endoplasmic reticulum] Closed in the default model.

152. CARIBUPGLU_Sitr
   S-carboxy ibuprofen glucuronide [cytosol] → S-carboxy ibuprofen glucuronide [endoplasmic reticulum] Closed in the default model.

153. CRVSM31itr
   cerivastatin-M31 [cytosol] → cerivastatin-M31 [endoplasmic reticulum] Closed in the default model.

154. DEOXFVSitx
   deoxy-fluvastatin-dinor [cytosol] → deoxy-fluvastatin-dinor [peroxisome] Closed in the default model.

155. DESFVSitr
   N-desisopropyl-fluvastatin [cytosol] → N-desisopropyl-fluvastatin [endoplasmic reticulum] Closed in the default model.

156. EPOXTACitr
   31-O-Desmethyl,19-Hydroxy,37, 39-Epoxy-tacrolimus [cytosol] → 31-O-Desmethyl,19-Hydroxy,37, 39-Epoxy-tacrolimus [endoplasmic reticulum] Closed in the default model.

157. FVSTETitr
   des-isopropyl-dihydro-fluvastatin-tetranor [cytosol] → des-isopropyl-dihydro-fluvastatin-tetranor [endoplasmic reticulum] Closed in the default model.

158. glucuronidation of des-isopropyl-dihydro-fluvastatin-tetranor
   UDP-glucuronate + des-isopropyl-dihydro-fluvastatin-tetranor → H+ + UDP + des-isopropyl-dihydro-fluvastatin-tetranor-glucuronide  (endoplasmic reticulum)
   Evidence: PMID 8104114 Closed in the default model.

159. FVSTETGLUitr
   des-isopropyl-dihydro-fluvastatin-tetranor-glucuronide [cytosol] → des-isopropyl-dihydro-fluvastatin-tetranor-glucuronide [endoplasmic reticulum] Closed in the default model.

160. GLC3MEACPitr
   glucuronide-conjugate of 3-methoxy-acetaminophen [cytosol] → glucuronide-conjugate of 3-methoxy-acetaminophen [endoplasmic reticulum] Closed in the default model.

161. GTACMPitr
   glucuronide-thiomethyl-acetaminophen conjugate [cytosol] → glucuronide-thiomethyl-acetaminophen conjugate [endoplasmic reticulum] Closed in the default model.

162. LSTN1GLUCitr
   Losartan-N1-glucuronide [cytosol] → Losartan-N1-glucuronide [endoplasmic reticulum] Closed in the default model.

163. LSTNM1itr
   Losartan-M1 [cytosol] → Losartan-M1 [endoplasmic reticulum] Closed in the default model.

164. LSTNM2itr
   Losartan-M2 [cytosol] → Losartan-M2 [endoplasmic reticulum] Closed in the default model.

165. LSTNM4itr
   Losartan-M4 (glucuronide derivative) [cytosol] → Losartan-M4 (glucuronide derivative) [endoplasmic reticulum] Closed in the default model.

166. LSTNM5itr
   Losartan-M5 [cytosol] → Losartan-M5 [endoplasmic reticulum] Closed in the default model.

167. NDERSVitr
   N-desmethyl-rosuvastatin [cytosol] → N-desmethyl-rosuvastatin [endoplasmic reticulum] Closed in the default model.

168. PTVSTM3itr
   pitavastatin-M3 [cytosol] → pitavastatin-M3 [endoplasmic reticulum] Closed in the default model.

169. RSVLACitr
   rosuvastatin-5S-lactone [cytosol] → rosuvastatin-5S-lactone [endoplasmic reticulum] Closed in the default model.

170. TMDM3itr
   Torasemide-M3 [cytosol] → Torasemide-M3 [endoplasmic reticulum] Closed in the default model.

171. TMDM5itr
   Torasemide-M5 [cytosol] → Torasemide-M5 [endoplasmic reticulum] Closed in the default model.

172. TSACMGLUCitr
   thiomethyl-sulphoxide-acetaminophen-glucuronide [cytosol] → thiomethyl-sulphoxide-acetaminophen-glucuronide [endoplasmic reticulum] Closed in the default model.

173. H2O2itr
   H2O2 [endoplasmic reticulum] → H2O2 [cytosol]
   MetaNetX MNXR98640 Closed in the default model.

174. UDPRIBc
   H2O + NAD+ + UDP-glucuronate → CO2 + NADH + udp-ribose  (cytosol) Closed in the default model.

175. PAPSitr
   PAPS [endoplasmic reticulum] → PAPS [cytosol] Closed in the default model.

176. sulphation of acetaminophen in hepatocytes, EC 2.8.2.1
   PAPS + acetaminophen/paracetamol → H+ + PAP + sulphate-conjugate-acetaminophen  (cytosol)
   Genes: SULT1A1
   Evidence: PMID 2088871, 11535246, 9194521, 11215692

177. efflux of acetaminophen-sulphate into hepatic vein
   ATP [cytosol] + H2O [cytosol] + sulphate-conjugate-acetaminophen [cytosol] → ADP [cytosol] + H+ [cytosol] + Pi [cytosol] + sulphate-conjugate-acetaminophen [extracellular]
   Genes: ABCC3 or ABCC4
   Evidence: PMID 17640958

178. conjugation of cyclosporine with sulphate for excretion in hepatocytes
   PAPS + cyclosporine → H+ + PAP + cyclosporine-sulphate  (cytosol)
   Evidence: PMID 8361996 Closed in the default model.

179. efflux of cyclosporine-sulphate into bile
   ATP [cytosol] + H2O [cytosol] + cyclosporine-sulphate [cytosol] → ADP [cytosol] + H+ [cytosol] + Pi [cytosol] + cyclosporine-sulphate [extracellular]
   Evidence: PMID 8361996, 8595701, 3276417, 1788988 Closed in the default model.

180. efflux of cyclosporine-sulphate into hepatic vein
   cyclosporine-sulphate [cytosol] → cyclosporine-sulphate [extracellular]
   Evidence: PMID 8361996, 8595701, 3276417, 1788988 Closed in the default model.

181. sulphation of thiomethyl-acetaminophen conjugate in hepatocytes
   PAPS + thiomethyl-conjugate-acetaminophen → H+ + PAP + sulphate-conjugate of thiomethyl-acetaminophen  (cytosol)
   Evidence: PMID 1026559 Closed in the default model.

182. efflux of sulphate-thiomethyl-acetaminophen conjugate into hepatic vein
   ATP [cytosol] + H2O [cytosol] + sulphate-conjugate of thiomethyl-acetaminophen [cytosol] → ADP [cytosol] + H+ [cytosol] + Pi [cytosol] + sulphate-conjugate of thiomethyl-acetaminophen [extracellular]
   Evidence: PMID 1026559, 11215692 Closed in the default model.

183. sulphation of thiomethyl-sulphoxide-conjugate of acetaminophen in hepatocytes
   PAPS + thiomethyl-sulphoxide-conjugate-acetaminophen → H+ + PAP + thiomethyl-sulphoxide-acetaminophen-sulphate  (cytosol)
   Evidence: PMID 1026559 Closed in the default model.

184. efflux of thiomethyl-sulphoxide-acetaminophen-sulphate into hepatic vein
   ATP [cytosol] + H2O [cytosol] + thiomethyl-sulphoxide-acetaminophen-sulphate [cytosol] → ADP [cytosol] + H+ [cytosol] + Pi [cytosol] + thiomethyl-sulphoxide-acetaminophen-sulphate [extracellular]
   Evidence: PMID 1026559, 11215692 Closed in the default model.

185. oxidation of tacrolimus in hepatocytes, EC 1.14.13.-, 1.14.14.1
   H+ + NADPH + O2 + Tacrolimus → H2O + NADP+ + 12-HT or M-VI, 12-hydroxy tacrolimus  (endoplasmic reticulum)
   Genes: CYP3A5 or CYP3A4
   Evidence: PMID 16501005, 12190331, 7536652, 1382896, 17965516 Closed in the default model.

186. 12HTACRitr
   12-HT or M-VI, 12-hydroxy tacrolimus [endoplasmic reticulum] → 12-HT or M-VI, 12-hydroxy tacrolimus [cytosol] Closed in the default model.

187. efflux of 12-hydroxy tacrolimus into intestinal lumen by ABC transporter
   ATP [cytosol] + H2O [cytosol] + 12-HT or M-VI, 12-hydroxy tacrolimus [cytosol] → ADP [cytosol] + H+ [cytosol] + Pi [cytosol] + 12-HT or M-VI, 12-hydroxy tacrolimus [extracellular]
   Evidence: PMID 12190331 Closed in the default model.

188. exit of 12-hydroxy tacrolimus into portal blood
   12-HT or M-VI, 12-hydroxy tacrolimus [cytosol] → 12-HT or M-VI, 12-hydroxy tacrolimus [extracellular]
   Evidence: PMID 12676880, 8732283, 12676880 Closed in the default model.

189. demethylation of 13-O-desmethyl-tacrolimus to 13,31-O-Didesmethyl-tacrolimus in hepatocytes
   H+ + SAH + 13-O-desmethyl tacrolimus, 13-DMT or M-I → SAM + 13,31-O-Didesmethyl-tacrolimus  (endoplasmic reticulum)
   Evidence: PMID 12190331, 7536652, 17965516 Closed in the default model.

190. 13HTACRitr
   13,31-O-Didesmethyl-tacrolimus [endoplasmic reticulum] → 13,31-O-Didesmethyl-tacrolimus [cytosol] Closed in the default model.

191. efflux of 13,31-O-Didesmethyl-tacrolimus into bile
   ATP [cytosol] + H2O [cytosol] + 13,31-O-Didesmethyl-tacrolimus [cytosol] → ADP [cytosol] + H+ [cytosol] + Pi [cytosol] + 13,31-O-Didesmethyl-tacrolimus [extracellular]
   Evidence: PMID 10348790, 17965516, 12190331, 7534100 Closed in the default model.

192. exit of 13,31-O-Didesmethyl-tacrolimus into hepatic vein
   13,31-O-Didesmethyl-tacrolimus [cytosol] → 13,31-O-Didesmethyl-tacrolimus [extracellular]
   Evidence: PMID 10348790, 17965516, 12190331, 7534100 Closed in the default model.

193. demethylation of 31-O-desmethyl-tacrolimus to 13,31-O-Didesmethyl-tacrolimus in hepatocytes
   H+ + SAH + 31-DMT or M-II, 31-O-desmethyl tacrolimus → SAM + 13,31-O-Didesmethyl-tacrolimus  (endoplasmic reticulum)
   Evidence: PMID 12190331, 7536652, 17965516 Closed in the default model.

194. demthylation of tacrolimus to 13-O-desmethyl tacrolimus in hepatocytes
   H+ + SAH + Tacrolimus → SAM + 13-O-desmethyl tacrolimus, 13-DMT or M-I  (endoplasmic reticulum)
   Evidence: PMID 16501005, 12190331, 7536652, 1382896 Closed in the default model.

195. demthylation of 13-O-desmethyl tacrolimus to 13,15-O-didesmethyl tacrolimus in hepatocytes
   H+ + SAH + 13-O-desmethyl tacrolimus, 13-DMT or M-I → SAM + 13,15-O-didesmethyl tacrolimus  (endoplasmic reticulum)
   Evidence: PMID 16501005, 12190331, 7536652, 1382896 Closed in the default model.

196. 1513TACRitr
   13,15-O-didesmethyl tacrolimus [endoplasmic reticulum] → 13,15-O-didesmethyl tacrolimus [cytosol] Closed in the default model.

197. efflux of 13,15-O-didesmethyl tacrolimus into intestinal lumen by ABC transporter
   ATP [cytosol] + H2O [cytosol] + 13,15-O-didesmethyl tacrolimus [cytosol] → ADP [cytosol] + H+ [cytosol] + Pi [cytosol] + 13,15-O-didesmethyl tacrolimus [extracellular]
   Evidence: PMID 12190331 Closed in the default model.

198. exit of 13,15-O-didesmethyl tacrolimus into portal blood
   13,15-O-didesmethyl tacrolimus [cytosol] → 13,15-O-didesmethyl tacrolimus [extracellular]
   Evidence: PMID 12676880, 8732283, 12676880 Closed in the default model.

199. 13DMTitr
   13-O-desmethyl tacrolimus, 13-DMT or M-I [endoplasmic reticulum] → 13-O-desmethyl tacrolimus, 13-DMT or M-I [cytosol] Closed in the default model.

200. efflux of 13-O-desmethyl tacrolimus into intestinal lumen by ABC transporter
   ATP [cytosol] + H2O [cytosol] + 13-O-desmethyl tacrolimus, 13-DMT or M-I [cytosol] → ADP [cytosol] + H+ [cytosol] + Pi [cytosol] + 13-O-desmethyl tacrolimus, 13-DMT or M-I [extracellular]
   Evidence: PMID 12190331 Closed in the default model.

201. exit of 13-O-desmethyl tacrolimus into portal blood
   13-O-desmethyl tacrolimus, 13-DMT or M-I [cytosol] → 13-O-desmethyl tacrolimus, 13-DMT or M-I [extracellular]
   Evidence: PMID 12676880, 8732283, 12676880 Closed in the default model.

202. oxidation of 4-OH-midazolam to 1,4-Dihydroxy-midazolam in hepatocytes, EC 1.14.13.-, 1.14.14.1
   H+ + NADPH + O2 + 4-OH-midazolam → H2O + NADP+ + 1,4-Dihydroxy-midazolam  (endoplasmic reticulum)
   Genes: CYP3A5 or CYP3A4
   Evidence: PMID 8689807, 3196361, 8185679, 18256203, 17635335 Closed in the default model.

203. 14HMDZitr
   1,4-Dihydroxy-midazolam [endoplasmic reticulum] → 1,4-Dihydroxy-midazolam [cytosol] Closed in the default model.

204. efflux of 1,4-Dihydroxy-midazolam into hepatic vein
   1,4-Dihydroxy-midazolam [cytosol] → 1,4-Dihydroxy-midazolam [extracellular]
   Evidence: PMID 18256203, 7199324 Closed in the default model.

205. oxidation of 1-OH-midazolam to 1,4-Dihydroxy-midazolam in hepatocytes, EC 1.14.13.-, 1.14.14.1
   H+ + NADPH + O2 + 1'-OH-midazolam → H2O + NADP+ + 1,4-Dihydroxy-midazolam  (endoplasmic reticulum)
   Genes: CYP3A5 or CYP3A4
   Evidence: PMID 8689807, 3196361, 8185679, 18256203, 17635335 Closed in the default model.

206. demthylation of 15-O-desmethyl tacrolimus to 13,15-O-didesmethyl tacrolimus in hepatocytes
   H+ + SAH + 15-DMT or M-III, 15-O-desmethyl tacrolimus → SAM + 13,15-O-didesmethyl tacrolimus  (endoplasmic reticulum)
   Evidence: PMID 12190331, 7536652, 17965516 Closed in the default model.

207. demethylation of 15-O-desmethyl tacrolimus to 15, 31-O-Didesmethyl-tacrolimus in hepatocytes
   H+ + SAH + 15-DMT or M-III, 15-O-desmethyl tacrolimus → SAM + 15,31-O-Didesmethyl-tacrolimus  (endoplasmic reticulum)
   Evidence: PMID 12190331, 7536652, 17965516 Closed in the default model.

208. 1531TACRitr
   15,31-O-Didesmethyl-tacrolimus [endoplasmic reticulum] → 15,31-O-Didesmethyl-tacrolimus [cytosol] Closed in the default model.

209. efflux of 15, 31-O-Didesmethyl-tacrolimus into bile
   ATP [cytosol] + H2O [cytosol] + 15,31-O-Didesmethyl-tacrolimus [cytosol] → ADP [cytosol] + H+ [cytosol] + Pi [cytosol] + 15,31-O-Didesmethyl-tacrolimus [extracellular]
   Evidence: PMID 10348790, 17965516, 12190331, 7534100 Closed in the default model.

210. exit of 15, 31-O-Didesmethyl-tacrolimus into hepatic vein
   15,31-O-Didesmethyl-tacrolimus [cytosol] → 15,31-O-Didesmethyl-tacrolimus [extracellular]
   Evidence: PMID 10348790, 17965516, 12190331, 7534100 Closed in the default model.

211. demethylation of 31-O-desmethyl tacrolimus to 15, 31-O-Didesmethyl-tacrolimus in hepatocytes
   H+ + SAH + 31-DMT or M-II, 31-O-desmethyl tacrolimus → SAM + 15,31-O-Didesmethyl-tacrolimus  (endoplasmic reticulum)
   Evidence: PMID 12190331, 7536652, 17965516 Closed in the default model.

212. demethylation of tacrolimus to 15-O-desmethyl tacrolimus in hepatocytes
   H+ + SAH + Tacrolimus → SAM + 15-DMT or M-III, 15-O-desmethyl tacrolimus  (endoplasmic reticulum)
   Evidence: PMID 16501005, 12190331, 7536652, 1382896 Closed in the default model.

213. 15DMTitr
   15-DMT or M-III, 15-O-desmethyl tacrolimus [endoplasmic reticulum] → 15-DMT or M-III, 15-O-desmethyl tacrolimus [cytosol] Closed in the default model.

214. efflux of 15-O-desmethyl tacrolimus into intestinal lumen by ABC transporter
   ATP [cytosol] + H2O [cytosol] + 15-DMT or M-III, 15-O-desmethyl tacrolimus [cytosol] → ADP [cytosol] + H+ [cytosol] + Pi [cytosol] + 15-DMT or M-III, 15-O-desmethyl tacrolimus [extracellular]
   Evidence: PMID 12190331 Closed in the default model.

215. exit of 15-O-desmethyl tacrolimus into portal blood
   15-DMT or M-III, 15-O-desmethyl tacrolimus [cytosol] → 15-DMT or M-III, 15-O-desmethyl tacrolimus [extracellular]
   Evidence: PMID 12676880, 8732283, 12676880 Closed in the default model.

216. glucuronidation of 1-OH-midazolam in enterocytes
   UDP-glucuronate + 1'-OH-midazolam → H+ + UDP + 1'-OH-midazolam-glucuronide  (endoplasmic reticulum)
   Genes: UGT2B4 or UGT2B7 or UGT1A4
   Evidence: PMID 17998299 Closed in the default model.

217. 1HMDGLUCitr
   1'-OH-midazolam-glucuronide [endoplasmic reticulum] → 1'-OH-midazolam-glucuronide [cytosol] Closed in the default model.

218. oxidation of midazolam to 1-OH-midazolam in hepatocytes, EC 1.14.13.-, 1.14.14.1
   H+ + NADPH + O2 + Midazolam → H2O + NADP+ + 1'-OH-midazolam  (endoplasmic reticulum)
   Genes: CYP3A5 or CYP3A4
   Evidence: PMID 8689807, 3196361, 8185679, 18256203, 17635335 Closed in the default model.

219. 1OHMDZitr
   1'-OH-midazolam [endoplasmic reticulum] → 1'-OH-midazolam [cytosol] Closed in the default model.

220. efflux of 1-OH-midazolam into portal blood
   1'-OH-midazolam [cytosol] → 1'-OH-midazolam [extracellular]
   Evidence: PMID 17498391 Closed in the default model.

221. conversion of 2-hydroxy-atorvastatin-acid to its lactone form in hepatocytes
   ATP + 2-hydroxy-atorvastatin-acid / ortho-hydroxy-atorvastatin acid → AMP + PPi + 2-hydroxy-atorvastatin-lactone / ortho-hydroxy-atorvastatin lactone  (cytosol)
   Evidence: PMID 11038166, 14531725, 11950779 Closed in the default model.

222. conversion of 2-hydroxy-atorvastatin-lactone to its acid form in hepatocytes, EC 3.1.1.2
   H2O + 2-hydroxy-atorvastatin-lactone / ortho-hydroxy-atorvastatin lactone → H+ + 2-hydroxy-atorvastatin-acid / ortho-hydroxy-atorvastatin acid  (cytosol)
   Genes: PON3
   Evidence: PMID 11038166, 14531725, 11950779 Closed in the default model.

223. efflux of 2-hydroxy-atorvastatin-acid into bile
   ATP [cytosol] + H2O [cytosol] + 2-hydroxy-atorvastatin-acid / ortho-hydroxy-atorvastatin acid [cytosol] → ADP [cytosol] + H+ [cytosol] + Pi [cytosol] + 2-hydroxy-atorvastatin-acid / ortho-hydroxy-atorvastatin acid [extracellular]
   Genes: ABCC2 or ABCB1
   Evidence: PMID 17470524, 16258024 Closed in the default model.

224. uptake of 2-hydroxy-atorvastatin-acid into hepatocytes
   HCO3- [cytosol] + 2-hydroxy-atorvastatin-acid / ortho-hydroxy-atorvastatin acid [extracellular] → HCO3- [extracellular] + 2-hydroxy-atorvastatin-acid / ortho-hydroxy-atorvastatin acid [cytosol]
   Genes: SLCO1B1 or SLCO2B1 Closed in the default model.

225. efflux of 2-hydroxy-atorvastatin-acid into portal blood
   2-hydroxy-atorvastatin-acid / ortho-hydroxy-atorvastatin acid [cytosol] → 2-hydroxy-atorvastatin-acid / ortho-hydroxy-atorvastatin acid [extracellular]
   Evidence: PMID 14531725, 9804052, 12036392, 18720283 Closed in the default model.

226. efflux of 2-hydroxy-atorvastatin-lactone into bile
   ATP [cytosol] + H2O [cytosol] + 2-hydroxy-atorvastatin-lactone / ortho-hydroxy-atorvastatin lactone [cytosol] → ADP [cytosol] + H+ [cytosol] + Pi [cytosol] + 2-hydroxy-atorvastatin-lactone / ortho-hydroxy-atorvastatin lactone [extracellular]
   Genes: ABCC2 or ABCB1
   Evidence: PMID 17470524, 16258024 Closed in the default model.

227. uptake of 2-hydroxy-atorvastatin-lactone into hepatocytes
   HCO3- [cytosol] + 2-hydroxy-atorvastatin-lactone / ortho-hydroxy-atorvastatin lactone [extracellular] → HCO3- [extracellular] + 2-hydroxy-atorvastatin-lactone / ortho-hydroxy-atorvastatin lactone [cytosol]
   Genes: SLCO1B1 or SLCO2B1 Closed in the default model.

228. efflux of 2-hydroxy-atorvastatin-lactone into portal blood
   2-hydroxy-atorvastatin-lactone / ortho-hydroxy-atorvastatin lactone [cytosol] → 2-hydroxy-atorvastatin-lactone / ortho-hydroxy-atorvastatin lactone [extracellular]
   Evidence: PMID 14531725, 9804052, 12036392, 18720283 Closed in the default model.

229. glucuronidation of 2-hydroxy-atorvastatin-acid in hepatocytes, EC 2.4.1.17
   UDP-glucuronate + 2-hydroxy-atorvastatin-acid / ortho-hydroxy-atorvastatin acid → UDP + 2-hydroxy-atorvastatin-acyl-glucuronide  (endoplasmic reticulum)
   Genes: UGT1A3 or UGT1A4
   Evidence: PMID 17470524, 16258024 Closed in the default model.

230. 2HATVACIDGLUCitr
   2-hydroxy-atorvastatin-acyl-glucuronide [endoplasmic reticulum] → 2-hydroxy-atorvastatin-acyl-glucuronide [cytosol] Closed in the default model.

231. efflux of 2-hydroxy-atorvastatin-acyl-glucuronide into bile
   ATP [cytosol] + H2O [cytosol] + 2-hydroxy-atorvastatin-acyl-glucuronide [cytosol] → ADP [cytosol] + H+ [cytosol] + Pi [cytosol] + 2-hydroxy-atorvastatin-acyl-glucuronide [extracellular]
   Genes: ABCC2 or ABCB1
   Evidence: PMID 17470524, 16258024 Closed in the default model.

232. oxidation of atorvastatin acid to 2-hydroxy-atorvastatin-acid in hepatocytes, EC 1.14.13.-, 1.14.14.1
   H+ + NADPH + O2 + atorvastatin-acid → H2O + NADP+ + 2-hydroxy-atorvastatin-acid / ortho-hydroxy-atorvastatin acid  (endoplasmic reticulum)
   Genes: CYP3A5 or CYP2C8 or CYP3A4
   Evidence: PMID 14531725, 9804052, 12036392, 15998357, 16388406, 18720283 Closed in the default model.

233. 2HATVACIDitr
   2-hydroxy-atorvastatin-acid / ortho-hydroxy-atorvastatin acid [endoplasmic reticulum] → 2-hydroxy-atorvastatin-acid / ortho-hydroxy-atorvastatin acid [cytosol] Closed in the default model.

234. glucuronidation of 2-hydroxy-atorvastatin-lactone in hepatocytes, EC 2.4.1.17
   UDP-glucuronate + 2-hydroxy-atorvastatin-lactone / ortho-hydroxy-atorvastatin lactone → H+ + UDP + 2-hydroxy-atorvastatin-lactone-glucuronide  (endoplasmic reticulum)
   Genes: UGT1A3 or UGT1A4
   Evidence: PMID 17470524, 16258024 Closed in the default model.

235. 2HATVLACGLUCitr
   2-hydroxy-atorvastatin-lactone-glucuronide [endoplasmic reticulum] → 2-hydroxy-atorvastatin-lactone-glucuronide [cytosol] Closed in the default model.

236. efflux of 2-hydroxy-atorvastatin-lactone-glucuronide into bile
   ATP [cytosol] + H2O [cytosol] + 2-hydroxy-atorvastatin-lactone-glucuronide [cytosol] → ADP [cytosol] + H+ [cytosol] + Pi [cytosol] + 2-hydroxy-atorvastatin-lactone-glucuronide [extracellular]
   Genes: ABCC2 or ABCB1
   Evidence: PMID 17470524, 16258024 Closed in the default model.

237. oxidation of atorvastatin lactone to 2-hydroxy-atorvastatin-lactone in hepatocytes, EC 1.14.13.-, 1.14.14.1
   H+ + NADPH + O2 + atorvastatin-lactone → H2O + NADP+ + 2-hydroxy-atorvastatin-lactone / ortho-hydroxy-atorvastatin lactone  (endoplasmic reticulum)
   Genes: CYP3A5 or CYP3A4
   Evidence: PMID 14531725, 9804052, 12036392, 15998357, 16388406, 18720283 Closed in the default model.

238. demethylation of tacrolimus to 31-O-desmethyl tacrolimus in hepatocytes
   H+ + SAH + Tacrolimus → SAM + 31-DMT or M-II, 31-O-desmethyl tacrolimus  (endoplasmic reticulum)
   Evidence: PMID 16501005, 12190331, 7536652, 1382896 Closed in the default model.

239. 31DMTitr
   31-DMT or M-II, 31-O-desmethyl tacrolimus [endoplasmic reticulum] → 31-DMT or M-II, 31-O-desmethyl tacrolimus [cytosol] Closed in the default model.

240. efflux of 31-O-desmethyl tacrolimus into intestinal lumen by ABC transporter
   ATP [cytosol] + H2O [cytosol] + 31-DMT or M-II, 31-O-desmethyl tacrolimus [cytosol] → ADP [cytosol] + H+ [cytosol] + Pi [cytosol] + 31-DMT or M-II, 31-O-desmethyl tacrolimus [extracellular]
   Evidence: PMID 12190331 Closed in the default model.

241. exit of 31-O-desmethyl tacrolimus into portal blood
   31-DMT or M-II, 31-O-desmethyl tacrolimus [cytosol] → 31-DMT or M-II, 31-O-desmethyl tacrolimus [extracellular]
   Evidence: PMID 12676880, 8732283, 12676880 Closed in the default model.

242. conversion of pravastatin to 3-alpha-5-beta-dihydroxy pravastatin in entercoytes, EC 1.14.13.-
   H+ + 2 NADPH + 2 O2 + pravastatin → 2 H2O + 2 NADP+ + 3'-alpha,5'beta-dihydroxy-pravastatin / 3'-alpha5'beta6'beta-trihydroxy pravastatin  (endoplasmic reticulum)
   Genes: CYP3A4
   Evidence: PMID 9929499, 1680649, 9804052, 11192473 Closed in the default model.

243. 35DHPVSitr
   3'-alpha,5'beta-dihydroxy-pravastatin / 3'-alpha5'beta6'beta-trihydroxy pravastatin [endoplasmic reticulum] → 3'-alpha,5'beta-dihydroxy-pravastatin / 3'-alpha5'beta6'beta-trihydroxy pravastatin [cytosol] Closed in the default model.

244. 3-alpha-5-beta-dihydroxy pravastatin exit into portal blood
   3'-alpha,5'beta-dihydroxy-pravastatin / 3'-alpha5'beta6'beta-trihydroxy pravastatin [cytosol] → 3'-alpha,5'beta-dihydroxy-pravastatin / 3'-alpha5'beta6'beta-trihydroxy pravastatin [extracellular]
   Evidence: PMID 11192473 Closed in the default model.

245. uptake of 3-alpha-5-beta-dihydroxy pravastatin by hepatocytes
   HCO3- [cytosol] + 3'-alpha,5'beta-dihydroxy-pravastatin / 3'-alpha5'beta6'beta-trihydroxy pravastatin [extracellular] → HCO3- [extracellular] + 3'-alpha,5'beta-dihydroxy-pravastatin / 3'-alpha5'beta6'beta-trihydroxy pravastatin [cytosol]
   Genes: SLCO1B1 or SLCO2B1
   Evidence: PMID 17177112 Closed in the default model.

246. formation of 3,5-dihydrodoil simvastatin, EC 1.14.13.-, 1.14.14.1
   H+ + NADPH + O2 + simvastatin lactone form → NADP+ + 3',5'-dihydrodiol-simvastatin-lactone form  (endoplasmic reticulum)
   Genes: CYP2D6 or CYP3A5 or CYP2C8 or CYP3A4
   Evidence: PMID 9321523 Closed in the default model.

247. 35DSMVitr
   3',5'-dihydrodiol-simvastatin-lactone form [endoplasmic reticulum] → 3',5'-dihydrodiol-simvastatin-lactone form [cytosol] Closed in the default model.

248. efflux of 3,5-dihydrodiol-simvastatin-lactone form into bile
   ATP [cytosol] + H2O [cytosol] + 3',5'-dihydrodiol-simvastatin-lactone form [cytosol] → ADP [cytosol] + H+ [cytosol] + Pi [cytosol] + 3',5'-dihydrodiol-simvastatin-lactone form [extracellular] Closed in the default model.

249. conversion of 3-hydroxy-lovastatin lactone to acid form, EC 3.1.1.2
   H2O + 3''-hydroxy-lovastatin lactone form → H+ + 3''-hydroxy-lovastatin acid form  (cytosol)
   Genes: PON3
   Evidence: PMID 1929403 Closed in the default model.

250. release of 3-hydroxy-lovastatin acid form into bile
   ATP [cytosol] + H2O [cytosol] + 3''-hydroxy-lovastatin acid form [cytosol] → ADP [cytosol] + H+ [cytosol] + Pi [cytosol] + 3''-hydroxy-lovastatin acid form [extracellular]
   Evidence: PMID 1929403 Closed in the default model.

251. oxidation of pravastatin to 3-hydroxy pravastatin in hepatocytes, EC 1.14.13.-, 1.14.13.30
   H+ + NADPH + O2 + pravastatin → H2O + NADP+ + 3'-S-hydroxy-pravastatin  (endoplasmic reticulum)
   Genes: CYP3A4 or CYP4F2 or CYP4F3
   Evidence: PMID 9929499, 1680649, 9804052, 11192473 Closed in the default model.

252. 3HPVSitr
   3'-S-hydroxy-pravastatin [endoplasmic reticulum] → 3'-S-hydroxy-pravastatin [cytosol] Closed in the default model.

253. efflux of 3-S-hydroxy-pravastatin into bile
   ATP [cytosol] + H2O [cytosol] + 3'-S-hydroxy-pravastatin [cytosol] → ADP [cytosol] + H+ [cytosol] + Pi [cytosol] + 3'-S-hydroxy-pravastatin [extracellular]
   Genes: ABCC2 or ABCB11 or ABCG2
   Evidence: PMID 16714062, 17177112 Closed in the default model.

254. 3-hydroxy pravastatin exit into portal blood
   3'-S-hydroxy-pravastatin [cytosol] ⇌ 3'-S-hydroxy-pravastatin [extracellular]
   Evidence: PMID 11192473

255. uptake of 3-hydroxy pravastatin by hepatocytes
   HCO3- [cytosol] + 3'-S-hydroxy-pravastatin [extracellular] → HCO3- [extracellular] + 3'-S-hydroxy-pravastatin [cytosol]
   Genes: SLCO1B1 or SLCO2B1
   Evidence: PMID 17177112 Closed in the default model.

256. 3HPVSCOAhc
   ATP + CoA + 3'-S-hydroxy-pravastatin → AMP + PPi + 3'-S-hydroxy-pravastatin-CoA  (cytosol)

257. conversion of 3-hydroxy simvastatin lactone to acid form, EC 3.1.1.2
   H2O + 3'-hydroxy-simvastatin-lactone form → H+ + 3'-hydroxy-simvastatin-acid form  (cytosol)
   Genes: PON3
   Evidence: PMID 1976071, 9321523 Closed in the default model.

258. efflux of 3-hydroxy-simvastatin-acid form into bile
   ATP [cytosol] + H2O [cytosol] + 3'-hydroxy-simvastatin-acid form [cytosol] → ADP [cytosol] + H+ [cytosol] + Pi [cytosol] + 3'-hydroxy-simvastatin-acid form [extracellular] Closed in the default model.

259. acid catalyzed rearrangement of 6-beta-hydroxy-simvastatin to 3-hydroxy simvastatin, EC 1.14.13.-, 1.14.14.1
   6'-beta-hydroxy simvastatin lactone → 3'-hydroxy-simvastatin-lactone form  (endoplasmic reticulum)
   Genes: CYP2D6 or CYP3A5 or CYP2C8 or CYP3A4
   Evidence: PMID 9321523, 9804052, 1976071, 1971563, 15998357, 9217719, 16388406 Closed in the default model.

260. 3HSMVitr
   3'-hydroxy-simvastatin-lactone form [endoplasmic reticulum] → 3'-hydroxy-simvastatin-lactone form [cytosol] Closed in the default model.

261. isomerization of pravastatin to 3-alpha-iso-pravastatin in hepatocytes
   pravastatin → 3-alpha-iso-pravastatin  (cytosol)
   Evidence: PMID 9929499, 1680649, 11192473, 9804052 Closed in the default model.

262. oxidation of acetaminophen to 3-OH-acetaminophen in hepatocytes, EC 1.14.13.-
   H+ + NADPH + O2 + acetaminophen/paracetamol → H2O + NADP+ + 3-hydroxy-acetaminophen  (endoplasmic reticulum)
   Genes: CYP2E1 or CYP2A6
   Evidence: PMID 11095574 Closed in the default model.

263. excretion of 4-beta-OH-gliclazide into bile
   ATP [cytosol] + H2O [cytosol] + 4-beta-OH-gliclazide [cytosol] → ADP [cytosol] + H+ [cytosol] + Pi [cytosol] + 4-beta-OH-gliclazide [extracellular]
   Evidence: PMID 1794262 Closed in the default model.

264. oxidation of gliclazide to 4-beta-OH-gliclazide in hepatocytes
   H+ + NADPH + O2 + Gliclazide → H2O + NADP+ + 4-beta-OH-gliclazide  (endoplasmic reticulum)
   Evidence: PMID 18204476, 1794262, 17517049, 8825191, 3984386 Closed in the default model.

265. 4BHGLZitr
   4-beta-OH-gliclazide [endoplasmic reticulum] → 4-beta-OH-gliclazide [cytosol] Closed in the default model.

266. excretion of 4-beta-OH-gliclazide into hepatic vein
   4-beta-OH-gliclazide [cytosol] → 4-beta-OH-gliclazide [extracellular]
   Evidence: PMID 8825191 Closed in the default model.

267. oxidation of atorvastatin acid to 4-hydroxy-atorvastatin-acid in hepatocytes, EC 1.14.13.-, 1.14.14.1
   H+ + NADPH + O2 + atorvastatin-acid → H2O + NADP+ + 4-hydroxy-atorvastatin-acid / para-hydroxy-atorvastatin acid  (endoplasmic reticulum)
   Genes: CYP3A5 or CYP2C8 or CYP3A4
   Evidence: PMID 14531725, 9804052, 12036392, 15998357, 16388406, 18720283 Closed in the default model.

268. 4HATVACIDitr
   4-hydroxy-atorvastatin-acid / para-hydroxy-atorvastatin acid [endoplasmic reticulum] → 4-hydroxy-atorvastatin-acid / para-hydroxy-atorvastatin acid [cytosol] Closed in the default model.

269. efflux of 4-hydroxy-atorvastatin-acid into bile
   ATP [cytosol] + H2O [cytosol] + 4-hydroxy-atorvastatin-acid / para-hydroxy-atorvastatin acid [cytosol] → ADP [cytosol] + H+ [cytosol] + Pi [cytosol] + 4-hydroxy-atorvastatin-acid / para-hydroxy-atorvastatin acid [extracellular]
   Genes: ABCC2 or ABCB1
   Evidence: PMID 17470524, 16258024 Closed in the default model.

270. uptake of 4-hydroxy-atorvastatin-acid into hepatocytes
   HCO3- [cytosol] + 4-hydroxy-atorvastatin-acid / para-hydroxy-atorvastatin acid [extracellular] → HCO3- [extracellular] + 4-hydroxy-atorvastatin-acid / para-hydroxy-atorvastatin acid [cytosol]
   Genes: SLCO1B1 or SLCO2B1 Closed in the default model.

271. efflux of 4-hydroxy-atorvastatin-acid into portal blood
   4-hydroxy-atorvastatin-acid / para-hydroxy-atorvastatin acid [cytosol] → 4-hydroxy-atorvastatin-acid / para-hydroxy-atorvastatin acid [extracellular]
   Evidence: PMID 14531725, 9804052, 12036392, 18720283 Closed in the default model.

272. conversion of 4-hydroxy-atorvastatin-lactone to its acid form in hepatocytes
   ATP + 4-hydroxy-atorvastatin-acid / para-hydroxy-atorvastatin acid → AMP + PPi + 4-hydroxy-atorvastatin-lactone / para-hydroxy-atorvastatin lactone  (cytosol)
   Evidence: PMID 11038166, 14531725, 11950779 Closed in the default model.

273. conversion of 4-hydroxy-atorvastatin-lactone to its acid form in hepatocytes, EC 3.1.1.2
   H2O + 4-hydroxy-atorvastatin-lactone / para-hydroxy-atorvastatin lactone → H+ + 4-hydroxy-atorvastatin-acid / para-hydroxy-atorvastatin acid  (cytosol)
   Genes: PON3
   Evidence: PMID 11038166, 14531725, 11950779 Closed in the default model.

274. efflux of 4-hydroxy-atorvastatin-lactone into bile
   ATP [cytosol] + H2O [cytosol] + 4-hydroxy-atorvastatin-lactone / para-hydroxy-atorvastatin lactone [cytosol] → ADP [cytosol] + H+ [cytosol] + Pi [cytosol] + 4-hydroxy-atorvastatin-lactone / para-hydroxy-atorvastatin lactone [extracellular]
   Genes: ABCC2 or ABCB1
   Evidence: PMID 17470524, 16258024 Closed in the default model.

275. uptake of 4-hydroxy-atorvastatin-lactone into hepatocytes
   HCO3- [cytosol] + 4-hydroxy-atorvastatin-lactone / para-hydroxy-atorvastatin lactone [extracellular] → HCO3- [extracellular] + 4-hydroxy-atorvastatin-lactone / para-hydroxy-atorvastatin lactone [cytosol]
   Genes: SLCO1B1 or SLCO2B1 Closed in the default model.

276. efflux of 4-hydroxy-atorvastatin-lactone into portal blood
   4-hydroxy-atorvastatin-lactone / para-hydroxy-atorvastatin lactone [cytosol] → 4-hydroxy-atorvastatin-lactone / para-hydroxy-atorvastatin lactone [extracellular]
   Evidence: PMID 14531725, 9804052, 12036392, 18720283 Closed in the default model.

277. oxidation of atorvastatin lactone to 4-hydroxy-atorvastatin-lactone in hepatocytes, EC 1.14.13.-, 1.14.14.1
   H+ + NADPH + O2 + atorvastatin-lactone → H2O + NADP+ + 4-hydroxy-atorvastatin-lactone / para-hydroxy-atorvastatin lactone  (endoplasmic reticulum)
   Genes: CYP3A5 or CYP3A4
   Evidence: PMID 14531725, 9804052, 12036392, 15998357, 16388406, 18720283 Closed in the default model.

278. 4HATVLACitr
   4-hydroxy-atorvastatin-lactone / para-hydroxy-atorvastatin lactone [endoplasmic reticulum] → 4-hydroxy-atorvastatin-lactone / para-hydroxy-atorvastatin lactone [cytosol] Closed in the default model.

279. efflux of 4-OH-midazolam-glucuronide into hepatic vein
   4-OH-midazolam-glucuronide [cytosol] → 4-OH-midazolam-glucuronide [extracellular]
   Evidence: PMID 18256203, 7199324 Closed in the default model.